AGORA2 Bacillus thuringiensis serovar monterrey BGSC 4AJ1: Glycine, serine, alanine, and threonine metabolism
Organism: Bacillus thuringiensis serovar monterrey BGSC 4AJ1
20 reactions and 30 genes.

1. aspartate kinase, irreversible
   L-aspartate + ATP -> 4-Phospho-L-aspartate + ADP  (cytosol)
   Genes: 527022.3.4246.peg or 527022.3.6533.peg

2. aspartate-semialdehyde dehydrogenase, EC 1.2.1.11
   L-Aspartate 4-semialdehyde + NADP+ + phosphate <-> 4-Phospho-L-aspartate + H+ + NADPH  (cytosol)
   Genes: 527022.3.5010_2.peg or 527022.3.6534_2.peg

3. pro-D[c]:oxygen oxidoreductase (deaminating), EC 1.4.3.3
   O2 + D-proline -> 1-pyrroline-2-carboxylate + Hydrogen peroxide + H+  (cytosol)
   Genes: BTHUR0007_RS13515

4. Glycine Hydroxymethyltransferase, Reversible, EC 2.1.2.1
   L-serine + 5,6,7,8-Tetrahydrofolate <-> Glycine + H2O + 5,10-Methylenetetrahydrofolate  (cytosol)
   Genes: 527022.3.1510.peg

5. glycine-cleavage complex, EC 1.4.4.2
   Glycine + H+ + Lipoylprotein -> S-Aminomethyldihydrolipoylprotein + CO2  (cytosol)
   Genes: BTHUR0007_RS20780 or BTHUR0007_RS20785

6. glycine cleavage complex, EC 2.1.2.10
   S-Aminomethyldihydrolipoylprotein + 5,6,7,8-Tetrahydrofolate -> Dihydrolipolprotein + 5,10-Methylenetetrahydrofolate + Ammonium  (cytosol)
   Genes: BTHUR0007_RS20790 and BTHUR0007_RS24445

7. glycine-cleavage complex, EC 1.8.1.4
   Dihydrolipolprotein + NAD+ -> H+ + Lipoylprotein + NADH  (cytosol)
   Genes: (unknown gene and BTHUR0007_RS24445) or (BTHUR0007_RS24445 and BTHUR0007_RS20785 and BTHUR0007_RS20780)

8. glycine C-acetyltransferase irreversible
   Acetyl-CoA + Glycine -> L-2-amino-3-oxobutanoic acid + CoA  (cytosol)
   Genes: 527022.3.2306_4.peg

9. glycerate dehydrogenase, EC 1.1.1.29
   H+ + 3-hydroxypyruvate + NADH <-> D-glycerate + NAD+  (cytosol)
   Genes: BTHUR0007_RS24900 or BTHUR0007_RS06825

10. Glycerate dehydrogenase (NADP), EC 1.1.1.79, 1.1.1.81
   H+ + 3-hydroxypyruvate + NADPH <-> D-glycerate + NADP+  (cytosol)
   Genes: BTHUR0007_RS06825 or BTHUR0007_RS24900

11. homoserine dehydrogenase (NADH), EC 1.1.1.3
   L-homoserine + NAD+ <-> L-Aspartate 4-semialdehyde + H+ + NADH  (cytosol)
   Genes: 527022.3.1603.peg or 527022.3.3304.peg or 527022.3.4401.peg

12. homoserine dehydrogenase (NADPH), EC 1.1.1.3
   L-homoserine + NADP+ <-> L-Aspartate 4-semialdehyde + H+ + NADPH  (cytosol)
   Genes: 527022.3.1603.peg or 527022.3.3304.peg or 527022.3.4401.peg

13. homoserine kinase, EC 2.7.1.39
   ATP + L-homoserine -> ADP + H+ + O-phosphonato-L-homoserine(2-)  (cytosol)
   Genes: 527022.3.4403_6.peg

14. Threonine Synthase, EC 4.2.3.1
   H2O + O-phosphonato-L-homoserine(2-) -> phosphate + L-threonine  (cytosol)
   Genes: 527022.3.4402.peg

15. L-threonine dehydrogenase, EC 1.1.1.103
   NAD+ + L-threonine -> L-2-amino-3-oxobutanoic acid + H+ + NADH  (cytosol)
   Genes: 527022.3.2307.peg

16. L-Threonine Deaminase, EC 4.3.1.19
   L-threonine -> 2-Oxobutanoate + Ammonium  (cytosol)
   Genes: 527022.3.4290_3.peg or 527022.3.5030_2.peg or 527022.3.5072_2.peg or 527022.3.5739_2.peg or 527022.3.6488_2.peg

17. 3-Phospho-D-glycerateNAD+ 2-oxidoreductase, EC 1.1.1.95
   3-Phospho-D-glycerate + NAD+ <-> 3-phosphonatooxypyruvate(3-) + H+ + NADH  (cytosol)
   Genes: 527022.3.5904.peg

18. Phosphoserine Transaminase, EC 2.6.1.52
   3-phosphonatooxypyruvate(3-) + L-glutamate -> 2-Oxoglutarate + O-Phospho-L-serine  (cytosol)
   Genes: 527022.3.5903_2.peg

19. sarcosine oxidase, EC 1.5.3.1
   H2O + O2 + Sarcosine -> formaldehyde + Glycine + Hydrogen peroxide  (cytosol)
   Genes: unknown gene and (BTHUR0007_RS13500 or BTHUR0007_RS13495)

20. d_Serine deaminase, EC 4.3.1.18
   D-serine -> Ammonium + Pyruvate  (cytosol)
   Genes: BTHUR0007_RS28550 or BTHUR0007_RS08380